Anthocyanin biosynthesis in Lactobacillus delbrueckii subsp. delbrueckii DSM 20074 = JCM 1012
Subsystem of Lactobacillus delbrueckii subsp. delbrueckii DSM 20074 = JCM 1012 (Tjmoutinho/Lactobacillus), a genome-scale metabolic model of Lactobacillus delbrueckii subsp. delbrueckii DSM 20074 = JCM 1012. It holds 6 reactions and 1 gene.
The model file names no subsystems; reactions are grouped by the subsystem or pathway that their identifiers have in BiGG, VMH, KEGG or MetaCyc, so a group may be only a fragment of its pathway.

1. hydroxycinnamoyl-CoA:anthocyanidin 3,5-diglucoside 5-O-glucoside-6'''-O-hydroxycinnamoyltransferase (rxn07670_c), EC 2.3.1.153
   4-Coumaroyl-CoA + Pelargonin <=> CoA + Pelargonidin 3-O-beta-D-glucoside 5-O-(6-coumaroyl-beta-D-glucoside)  (cytosol)
   Genes: 1423823_._3_._peg_._831

2. hydroxycinnamoyl-CoA:anthocyanidin 3,5-diglucoside 5-O-glucoside-6'''-O-hydroxycinnamoyltransferase (rxn07721_c), EC 2.3.1.153
   Caffeoyl-CoA + Cyanin <=> CoA + Cyanidin 3-glucoside 5-caffeoylglucoside  (cytosol)
   Genes: 1423823_._3_._peg_._831

3. hydroxycinnamoyl-CoA:anthocyanidin 3,5-diglucoside 5-O-glucoside-6'''-O-hydroxycinnamoyltransferase (rxn07734_c), EC 2.3.1.153
   Caffeoyl-CoA + Delphin <=> CoA + Delphinidin 3-glucoside 5-caffoyl-glucoside  (cytosol)
   Genes: 1423823_._3_._peg_._831

4. hydroxycinnamoyl-CoA:anthocyanidin 3,5-diglucoside 5-O-glucoside-6'''-O-hydroxycinnamoyltransferase (rxn07673_c), EC 2.3.1.153
   4-Coumaroyl-CoA + Delphin <=> CoA + Delphinidin 3-O-beta-D-glucoside 5-O-(6-coumaroyl-beta-D-glucoside)  (cytosol)
   Genes: 1423823_._3_._peg_._831

5. hydroxycinnamoyl-CoA:anthocyanidin 3,5-diglucoside 5-O-glucoside-6'''-O-hydroxycinnamoyltransferase (rxn07720_c), EC 2.3.1.153
   Caffeoyl-CoA + Pelargonin <=> CoA + Pelargonidin 3-glucoside 5-caffeoylglucoside  (cytosol)
   Genes: 1423823_._3_._peg_._831

6. hydroxycinnamoyl-CoA:anthocyanidin 3,5-diglucoside 5-O-glucoside-6'''-O-hydroxycinnamoyltransferase (rxn07672_c), EC 2.3.1.153
   4-Coumaroyl-CoA + Cyanin <=> CoA + Cyanidin 3-O-beta-D-glucoside 5-O-(6-coumaroyl-beta-D-glucoside)  (cytosol)
   Genes: 1423823_._3_._peg_._831